seed.pwy293 in an organism or community that the file does not name
Subsystem of Bacillota_E_sp_3 (MetabioinfomicsLab/Sanguineti_2025_code), a genome-scale metabolic model of an organism or community that the file does not name. It holds 3 reactions and 2 genes.

- ATP + Formate + Tetrahydrofolate → ADP + Phosphate + 10-Formyltetrahydrofolate in the cytosol. Formate:tetrahydrofolate ligase (ADP-forming) (EC 6.3.4.3), encoded by mca_mca_bin_173119_contig_101853_488_2179. KEGG R00943; MetaNetX MNXR99672.
- H2O + Glycine + 5-10-Methylenetetrahydrofolate ⇌ L-Serine + Tetrahydrofolate in the cytosol. 5,10-Methylenetetrahydrofolate:glycine hydroxymethyltransferase (EC 2.1.2.1), encoded by mca_mca_bin_173119_contig_4114_5_937. KEGG R00945; MetaNetX MNXR100142.
- L-Serine + H4MPT → H2O + Glycine + 5,10-Methylenetetrahydromethanopterin in the cytosol. 5,10-methylenetetrahydromethanopterin:glycine hydroxymethyltransferase (EC 2.1.2.1), encoded by mca_mca_bin_173119_contig_4114_5_937. Closed in the default model.